One subsystem of blankName (saracardoso/Metabolic_Models), a genome-scale metabolic model of Homo sapiens: 13 reactions and 29 genes.

- O2 + tetrahydrobiopterin + tryptophan => 4alpha-hydroxytetrahydrobiopterin + 5-hydroxy-L-tryptophan in the cytosol. MAR04537 (EC 1.14.16.4), encoded by TPH1 or TPH2. KEGG R07213; MetaNetX MNXR107187.
- 5-hydroxy-L-tryptophan + H+ => CO2 + serotonin in the cytosol. MAR04545 (EC 4.1.1.28), encoded by DDC. PMID 11513473. Rhea 18534, 18533; KEGG R02701; MetaNetX MNXR107676, MNXR95078.
- acetyl-CoA + serotonin => CoA + H+ + N-acetyl-serotonin in the cytosol. MAR04546 (EC 2.3.1.87), encoded by AANAT. KEGG R02911.
- N-acetyl-serotonin + SAM => H+ + melatonin + SAH in the cytosol. MAR04547 (EC 2.1.1.4), encoded by ASMT. KEGG R03130.
- 6-hydroxymelatonin + H+ <=> hydroxide + melatonin in the cytosol. MAR04548 (EC 1.14.14.1), encoded by CYP1B1 or CYP1A1 or CYP1A2. PMID 12044950. KEGG R03629; MetaNetX MNXR103669, MNXR108309.
- hydroxide + melatonin => melatonin radical in the cytosol. MAR04552, no gene assigned. PMID 12044950. Closed in the default model.
- melatonin + O2 => formyl-N-acetyl-5-methoxykynurenamine in the cytosol. MAR04550 (EC 1.13.11.52), encoded by IDO1 or IDO2. PMID 12044950, 12044950. KEGG R03628; MetaNetX MNXR101457, MNXR108308. Closed in the default model.
- H2O + O2 + serotonin => 5-hydroxyindoleacetaldehyde + H+ + H2O2 + NH3 in the cytosol. MAR04558 (EC 1.4.3.4), encoded by MAOB or MAOA. KEGG R02908; MetaNetX MNXR95082.
- 5-hydroxyindoleacetaldehyde + H2O + NAD+ => 5-hydroxyindoleacetate + 2 H+ + NADH in the cytosol. MAR04559 (EC 1.2.1.3), encoded by ALDH3A2 or ALDH2 or ALDH1B1 or ALDH9A1 or ALDH7A1. PMID 8155713, 8605195. KEGG R04903; MetaNetX MNXR109205, MNXR95081. Closed in the default model.
- 5-hydroxyindoleacetaldehyde + H2O + O2 => 5-hydroxyindoleacetate + H+ + H2O2 in the cytosol. MAR04560 (EC 1.2.3.1), encoded by AOX1. PMID 11569919, 16143537. KEGG R04904; MetaNetX MNXR109206, MNXR95080.
- 5-hydroxyindoleacetaldehyde + H+ + NADPH <=> 5-hydroxytryptophol + NADP+ in the cytosol. MAR04561 (EC 1.1.1.1), encoded by ADHFE1 or ADH6 or ADH1A or ADH7 or ADH1B or ADH5 or ADH4 or ADH1C. PMID 10336614, 10336614, 10336614. MetaNetX MNXR103537.
- 5-hydroxytryptophol + SAM => 5-methoxytryptophol + H+ + SAH in the cytosol. MAR04563 (EC 2.1.1.6), encoded by COMT or LRRC51 or TOMT. PMID 7743212, 11821057. MetaNetX MNXR103698.
- cyclic-3-hydroxymelatonin + H2O => hydroxide + melatonin radical in the cytosol. MAR04553, no gene assigned. PMID 12044950. Closed in the default model.

Subsystem: Serotonin and melatonin biosynthesis